645463.57 (emmamglass/PATHGENN): Biotin metabolism
Organism: Clostridioides difficile R20291
3 reactions and 4 genes.
The model file names no subsystems; reactions are grouped by the subsystem or pathway that their identifiers have in BiGG, VMH, KEGG or MetaCyc, so a group may be only a fragment of its pathway.
The model names genes by KEGG entries, such as hwc:Hqrw_3305. These are probably homologs, not this organism's own genes.

- BIOT + ATP -> Biotinyl-5-AMP + PPi in the cytosol. Biotin:CoA ligase (AMP-forming) (EC 6.2.1.11, 6.3.4.10, 6.3.4.11), encoded by hwc:Hqrw_3305 or cdc:CD196_3349 or wci:WS105_0555.
- Apo-[carboxylase] + Biotinyl-5-AMP <-> AMP + 2 H+ + Holo-[carboxylase] in the cytosol. Biotinyl-5'-AMP:apo-[carboxylase] ligase (AMP-forming) (EC 6.3.4.10, 6.3.4.11, 6.3.4.15), encoded by hwc:Hqrw_3305 or cdc:CD196_3349 or wci:WS105_0555.
- 7-8-Diaminononanoate + ATP + CO2 -> Dethiobiotin + ADP + Phosphate + 3 H+ in the cytosol. 7,8-Diaminononanoate:carbon-dioxide cyclo-ligase (EC 6.3.3.3), encoded by sgl:SG1466.

Genes: hwc:Hqrw_3305, cdc:CD196_3349, wci:WS105_0555, sgl:SG1466